iMiceBrain_APOE_annotated_FINAL (BaloniLab/iMiceBrain): Transport, extracellular (part 7 of 10)
Organism: Mus musculus
1729 reactions and 260 genes.

1024. Resistance-Nodulation-Cell Division (RND) TCDB:2.A.60.1.5
   Bicarbonate [cytoplasm] + 1-(S-Glutathionyl)-2,4-Dinitrobenzene [cytoplasm] + Prostaglandin-A1 [extracellular] → Bicarbonate [extracellular] + 1-(S-Glutathionyl)-2,4-Dinitrobenzene [extracellular] + Prostaglandin-A1 [cytoplasm]
   Genes: Slco2b1

1025. Resistance-Nodulation-Cell Division (RND) TCDB:2.A.60.1.5
   Bicarbonate [cytoplasm] + 1-(S-Glutathionyl)-2,4-Dinitrobenzene [cytoplasm] + Prostaglandin F2Alpha [extracellular] → Bicarbonate [extracellular] + 1-(S-Glutathionyl)-2,4-Dinitrobenzene [extracellular] + Prostaglandin F2Alpha [cytoplasm]
   Genes: Slco2b1

1026. Resistance-Nodulation-Cell Division (RND) TCDB:2.A.60.1.14
   Bicarbonate [cytoplasm] + 1-(S-Glutathionyl)-2,4-Dinitrobenzene [cytoplasm] + L-Thyroxine [extracellular] → Bicarbonate [extracellular] + 1-(S-Glutathionyl)-2,4-Dinitrobenzene [extracellular] + L-Thyroxine [cytoplasm]
   Genes: Slco1a5

1027. Resistance-Nodulation-Cell Division (RND) TCDB:2.A.60.1.5
   Bicarbonate [cytoplasm] + 1-(S-Glutathionyl)-2,4-Dinitrobenzene [cytoplasm] + Prostaglandin-B1 [extracellular] → Bicarbonate [extracellular] + 1-(S-Glutathionyl)-2,4-Dinitrobenzene [extracellular] + Prostaglandin-B1 [cytoplasm]
   Genes: Slco2b1

1028. Isocholic acid ABC bile acid transporter
   H2O [cytoplasm] + ATP [cytoplasm] + Isochenodeoxycholic acid; 3beta,7alpha,12alpha-Trihydroxy-5beta-cholanic acid [cytoplasm] → H+ [cytoplasm] + ADP [cytoplasm] + Orthophosphate [cytoplasm] + Isochenodeoxycholic acid; 3beta,7alpha,12alpha-Trihydroxy-5beta-cholanic acid [extracellular]
   Genes: Abcc3 or Abcb11 or Abcc2 or Abcc4

1029. Isocholic acid transport via sodium cotransport
   2 Sodium [extracellular] + Isochenodeoxycholic acid; 3beta,7alpha,12alpha-Trihydroxy-5beta-cholanic acid [extracellular] → 2 Sodium [cytoplasm] + Isochenodeoxycholic acid; 3beta,7alpha,12alpha-Trihydroxy-5beta-cholanic acid [cytoplasm]
   Genes: Slc10a1 or Slc10a2

1030. Organic anion transporter 5 Utilized transport
   Prostaglandin H2 [extracellular] ⇌ Prostaglandin H2 [cytoplasm]
   Genes: Slc22a27 or Slc22a19 or Slc22a26 or Slc22a29 or Slc22a30 or Slc22a28

1031. Glycoside-Pentoside-Hexuronide (GPH):Cation Symporter TCDB:2.A.28.1.1
   2 Sodium [extracellular] + Chenodeoxycholate [extracellular] → 2 Sodium [cytoplasm] + Chenodeoxycholate [cytoplasm]
   Genes: Slc10a1

1032. Resistance-Nodulation-Cell Division (RND) TCDB:2.A.60.1.14
   Bicarbonate [cytoplasm] + Chenodeoxycholate [extracellular] + Glutathionyl-Leuc4 [cytoplasm] → Bicarbonate [extracellular] + Chenodeoxycholate [cytoplasm] + Glutathionyl-Leuc4 [extracellular]
   Genes: Slco1a5

1033. Ursocholic acid ABC bile acid transporter
   H2O [cytoplasm] + ATP [cytoplasm] + Ursocholic acid; 3alpha,7beta,12alpha-Trihydroxy-5beta-cholan-24-oic acid; 3alpha,7beta,12alpha-Trihydroxy-5beta-cholanic acid; 7beta-Hydroxyisocholic acid; 7-Epicholic acid [cytoplasm] → H+ [cytoplasm] + ADP [cytoplasm] + Orthophosphate [cytoplasm] + Ursocholic acid; 3alpha,7beta,12alpha-Trihydroxy-5beta-cholan-24-oic acid; 3alpha,7beta,12alpha-Trihydroxy-5beta-cholanic acid; 7beta-Hydroxyisocholic acid; 7-Epicholic acid [extracellular]
   Genes: Abcc3 or Abcb11 or Abcc2 or Abcc4

1034. Ursocholic acid transport via sodium cotransport
   2 Sodium [extracellular] + Ursocholic acid; 3alpha,7beta,12alpha-Trihydroxy-5beta-cholan-24-oic acid; 3alpha,7beta,12alpha-Trihydroxy-5beta-cholanic acid; 7beta-Hydroxyisocholic acid; 7-Epicholic acid [extracellular] → 2 Sodium [cytoplasm] + Ursocholic acid; 3alpha,7beta,12alpha-Trihydroxy-5beta-cholan-24-oic acid; 3alpha,7beta,12alpha-Trihydroxy-5beta-cholanic acid; 7beta-Hydroxyisocholic acid; 7-Epicholic acid [cytoplasm]
   Genes: Slc10a1 or Slc10a2

1035. Isochenodeoxycholic acid ABC bile acid transporter
   H2O [cytoplasm] + ATP [cytoplasm] + Isochenodeoxycholic acid; 3beta,7alpha-Dihydroxy-5beta-cholanic acid [cytoplasm] → H+ [cytoplasm] + ADP [cytoplasm] + Orthophosphate [cytoplasm] + Isochenodeoxycholic acid; 3beta,7alpha-Dihydroxy-5beta-cholanic acid [extracellular]
   Genes: Abcc3 or Abcb11 or Abcc2 or Abcc4

1036. Isochenodeoxycholic acid transport via sodium cotransport
   2 Sodium [extracellular] + Isochenodeoxycholic acid; 3beta,7alpha-Dihydroxy-5beta-cholanic acid [extracellular] → 2 Sodium [cytoplasm] + Isochenodeoxycholic acid; 3beta,7alpha-Dihydroxy-5beta-cholanic acid [cytoplasm]
   Genes: Slc10a1 or Slc10a2

1037. Resistance-Nodulation-Cell Division (RND) TCDB:2.A.60.1.5
   Bicarbonate [cytoplasm] + S-Glutathionyl-Ethacrynic-Acid [cytoplasm] + 3Beta-Hydroxyandrost-5-En-17-One 3-Sulfate [extracellular] → Bicarbonate [extracellular] + S-Glutathionyl-Ethacrynic-Acid [extracellular] + 3Beta-Hydroxyandrost-5-En-17-One 3-Sulfate [cytoplasm]
   Genes: Slco2b1

1038. HMR 9623
   2-Oxoglutarate [cytoplasm] + 3Beta-Hydroxyandrost-5-En-17-One 3-Sulfate [extracellular] → 2-Oxoglutarate [extracellular] + 3Beta-Hydroxyandrost-5-En-17-One 3-Sulfate [cytoplasm]
   Genes: Slc22a7

1039. Major Facilitator(MFS) TCDB:2.A.1.13.1
   Propionate [cytoplasm] + 2-Oxoglutarate [extracellular] ⇌ 2-Oxoglutarate [cytoplasm] + Propionate [extracellular]
   Genes: Slc16a1

1040. Major Facilitator(MFS) TCDB:2.A.1.13.1
   (S)-Lactate [cytoplasm] + 2-Oxoglutarate [extracellular] ⇌ 2-Oxoglutarate [cytoplasm] + (S)-Lactate [extracellular]
   Genes: Slc16a1

1041. HMR 9624
   Estrone 3-Sulfate [extracellular] + 2-Oxoglutarate [cytoplasm] → Estrone 3-Sulfate [cytoplasm] + 2-Oxoglutarate [extracellular]
   Genes: Slc22a7

1042. TCDB:2.A.29.2.4 TCDB:2.A.29.16.1
   Sodium [extracellular] + 2-Oxoglutarate [extracellular] → Sodium [cytoplasm] + 2-Oxoglutarate [cytoplasm]
   Genes: Slc25a19 or Slc25a21

1043. Organic anion transporter 5 Utilized transport
   Estrone 3-Sulfate [extracellular] ⇌ Estrone 3-Sulfate [cytoplasm]
   Genes: Slc22a27 or Slc22a19 or Slc22a26 or Slc22a29 or Slc22a30 or Slc22a28

1044. Major Facilitator(MFS) TCDB:2.A.1.13.1
   (S)-Lactate [extracellular] + All-Trans-Retinoate [cytoplasm] ⇌ (S)-Lactate [cytoplasm] + All-Trans-Retinoate [extracellular]
   Genes: Slc16a1

1045. Major Facilitator(MFS) TCDB:2.A.1.13.1
   (S)-Lactate [cytoplasm] + Pyruvate [extracellular] ⇌ Pyruvate [cytoplasm] + (S)-Lactate [extracellular]
   Genes: Slc16a1

1046. L-lactate reversible transport via sodium symport
   Sodium [extracellular] + (S)-Lactate [extracellular] ⇌ Sodium [cytoplasm] + (S)-Lactate [cytoplasm]
   Genes: Slc5a8

1047. HMR 9622
   (S)-Lactate [cytoplasm] + Urate [extracellular] → (S)-Lactate [extracellular] + Urate [cytoplasm]
   Genes: Slc22a12

1048. ATP-binding Cassette (ABC) TCDB:3.A.1.208.7
   H2O [cytoplasm] + ATP [cytoplasm] + Urate [cytoplasm] → H+ [cytoplasm] + ADP [cytoplasm] + Orthophosphate [cytoplasm] + Urate [extracellular]
   Genes: Abcc4

1049. Major Facilitator(MFS) TCDB:2.A.1.13.1
   Propionate [cytoplasm] + Pyruvate [extracellular] ⇌ Pyruvate [cytoplasm] + Propionate [extracellular]
   Genes: Slc16a1

1050. Major Facilitator(MFS) TCDB:2.A.1.13.1
   Propionate [extracellular] + All-Trans-Retinoate [cytoplasm] ⇌ Propionate [cytoplasm] + All-Trans-Retinoate [extracellular]
   Genes: Slc16a1

1051. Propionate Transport by Smct1
   Sodium [extracellular] + Propionate [extracellular] ⇌ Propionate [cytoplasm] + Sodium [cytoplasm]
   Genes: Slc5a8

1052. Propionate transport, diffusion
   Propionate [extracellular] → Propionate [cytoplasm]

1053. Pyruvate Transport by Smct1
   Sodium [extracellular] + Pyruvate [extracellular] ⇌ Sodium [cytoplasm] + Pyruvate [cytoplasm]
   Genes: Slc5a8

1054. Taurohyocholic acid ABC bile acid transporter
   H2O [cytoplasm] + ATP [cytoplasm] + Taurohyocholic acid; N-(3alpha,6alpha,7alpha-Trihydroxy-5beta-cholan-24-oyl)taurine [cytoplasm] → H+ [cytoplasm] + ADP [cytoplasm] + Orthophosphate [cytoplasm] + Taurohyocholic acid; N-(3alpha,6alpha,7alpha-Trihydroxy-5beta-cholan-24-oyl)taurine [extracellular]
   Genes: Abcc3 or Abcb11 or Abcc2

1055. Taurohyocholic acid transport via sodium cotransport
   2 Sodium [extracellular] + Taurohyocholic acid; N-(3alpha,6alpha,7alpha-Trihydroxy-5beta-cholan-24-oyl)taurine [extracellular] → 2 Sodium [cytoplasm] + Taurohyocholic acid; N-(3alpha,6alpha,7alpha-Trihydroxy-5beta-cholan-24-oyl)taurine [cytoplasm]
   Genes: Slc10a1 or Slc10a2

1056. Resistance-Nodulation-Cell Division (RND) TCDB:2.A.60.1.5
   Bicarbonate [cytoplasm] + Prostaglandin-A2 [extracellular] + Glutathionyl-Leuc4 [cytoplasm] → Bicarbonate [extracellular] + Prostaglandin-A2 [cytoplasm] + Glutathionyl-Leuc4 [extracellular]
   Genes: Slco2b1

1057. Resistance-Nodulation-Cell Division (RND) TCDB:2.A.60.1.14
   Bicarbonate [cytoplasm] + 1-(S-Glutathionyl)-2,4-Dinitrobenzene [cytoplasm] + Glycocholate [extracellular] → Bicarbonate [extracellular] + 1-(S-Glutathionyl)-2,4-Dinitrobenzene [extracellular] + Glycocholate [cytoplasm]
   Genes: Slco1a5

1058. Glycoside-Pentoside-Hexuronide (Gph):Cation Symporter Tcdb:2.A.28.1.1
   Sodium [extracellular] + Glycocholate [extracellular] → Sodium [cytoplasm] + Glycocholate [cytoplasm]
   Genes: Slc10a1

1059. Glycocholate transport via sodium cotransport
   2 Sodium [extracellular] + Glycocholate [extracellular] → 2 Sodium [cytoplasm] + Glycocholate [cytoplasm]
   Genes: Slc10a1 or Slc10a2

1060. Resistance-Nodulation-Cell Division (RND) TCDB:2.A.60.1.14
   Bicarbonate [cytoplasm] + Glycocholate [extracellular] + Glutathionyl-Leuc4 [cytoplasm] → Bicarbonate [extracellular] + Glycocholate [cytoplasm] + Glutathionyl-Leuc4 [extracellular]
   Genes: Slco1a5

1061. Resistance-Nodulation-Cell Division (RND) TCDB:2.A.60.1.14
   Bicarbonate [cytoplasm] + 1-(S-Glutathionyl)-2,4-Dinitrobenzene [cytoplasm] + Lithocholate [extracellular] → Bicarbonate [extracellular] + 1-(S-Glutathionyl)-2,4-Dinitrobenzene [extracellular] + Lithocholate [cytoplasm]
   Genes: Slco1a5

1062. Resistance-Nodulation-Cell Division (RND) TCDB:2.A.60.1.14
   Bicarbonate [cytoplasm] + Cholate [extracellular] + Glutathionyl-Leuc4 [cytoplasm] → Bicarbonate [extracellular] + Cholate [cytoplasm] + Glutathionyl-Leuc4 [extracellular]
   Genes: Slco1a5

1063. Cholate transport via sodium cotransport
   2 Sodium [extracellular] + Cholate [extracellular] → 2 Sodium [cytoplasm] + Cholate [cytoplasm]
   Genes: Slc10a1 or Slc10a2

1064. Resistance-Nodulation-Cell Division (RND) TCDB:2.A.60.1.14
   Bicarbonate [cytoplasm] + S-Glutathionyl-Ethacrynic-Acid [cytoplasm] + Cholate [extracellular] → Bicarbonate [extracellular] + Cholate [cytoplasm] + S-Glutathionyl-Ethacrynic-Acid [extracellular]
   Genes: Slco1a5

1065. Resistance-Nodulation-Cell Division (RND) TCDB:2.A.60.1.5
   Bicarbonate [cytoplasm] + S-Glutathionyl-Ethacrynic-Acid [cytoplasm] + Bis(Beta-Glucosyluronate)Bilirubin [extracellular] → Bicarbonate [extracellular] + S-Glutathionyl-Ethacrynic-Acid [extracellular] + Bis(Beta-Glucosyluronate)Bilirubin [cytoplasm]
   Genes: Slco2b1

1066. Resistance-Nodulation-Cell Division (RND) TCDB:2.A.60.1.5
   Bicarbonate [cytoplasm] + 1-(S-Glutathionyl)-2,4-Dinitrobenzene [cytoplasm] + Bis(Beta-Glucosyluronate)Bilirubin [extracellular] → Bicarbonate [extracellular] + 1-(S-Glutathionyl)-2,4-Dinitrobenzene [extracellular] + Bis(Beta-Glucosyluronate)Bilirubin [cytoplasm]
   Genes: Slco2b1

1067. Serotonin uniport
   Serotonin [extracellular] ⇌ Serotonin [cytoplasm]
   Genes: Slc22a1 or Slc22a2

1068. Serotonin Transport by Ent4
   H+ [extracellular] + Serotonin [extracellular] ⇌ H+ [cytoplasm] + Serotonin [cytoplasm]
   Genes: Slc29a4

1069. Postulated transport reaction
   Orotate [extracellular] ⇌ Orotate [cytoplasm]

1070. Y+LAT2 Utilized transport
   Sodium [extracellular] + L-Glutamine [extracellular] + L-Homoserine [cytoplasm] → Sodium [cytoplasm] + L-Glutamine [cytoplasm] + L-Homoserine [extracellular]
   Genes: Slc7a6

1071. Y+LAT2 Utilized transport
   Sodium [extracellular] + L-Asparagine [extracellular] + L-Homoserine [cytoplasm] → Sodium [cytoplasm] + L-Asparagine [cytoplasm] + L-Homoserine [extracellular]
   Genes: Slc7a6

1072. Transport of L-Cysteine into the intestinal cells by ATB0 transporter
   2 Sodium [extracellular] + L-Cysteine [extracellular] + Chloride [extracellular] → 2 Sodium [cytoplasm] + L-Cysteine [cytoplasm] + Chloride [cytoplasm]
   Genes: Slc6a14

1073. Asparagine Transport by B0At3
   Sodium [extracellular] + L-Asparagine [extracellular] + Chloride [extracellular] → Sodium [cytoplasm] + L-Asparagine [cytoplasm] + Chloride [cytoplasm]
   Genes: Slc6a18 and Cltrn

1074. Putrescine excretion  cytosol to extracellular
   Putrescine [cytoplasm] ⇌ Putrescine [extracellular]

1075. Alanine-Sodium symporter
   Sodium [extracellular] + L-Alanine [extracellular] → Sodium [cytoplasm] + L-Alanine [cytoplasm]
   Genes: Slc38a2 or Slc7a2 or Slc6a14 or Slc7a1 or Slc38a1 or Slc38a4 or Slc7a3 or (Slc6a19 and Cltrn) or (Slc6a19 and Ace2)

1076. Chloride transport via iodide countertransport
   2 Iodide [cytoplasm] + Chloride [extracellular] → 2 Iodide [extracellular] + Chloride [cytoplasm]
   Genes: Slc26a4

1077. Na+ / iodide cotransport
   2 Sodium [extracellular] + Iodide [extracellular] ⇌ 2 Sodium [cytoplasm] + Iodide [cytoplasm]
   Genes: Slc5a5

1078. Iodide uniport
   Iodide [extracellular] ⇌ Iodide [cytoplasm]
   Genes: Slc5a8

1079. HMR 6989
   Sodium [extracellular] + Iodide [extracellular] → Sodium [cytoplasm] + Iodide [cytoplasm]
   Genes: Slc5a5

1080. Carnitine Transport by Atb0
   2 Sodium [extracellular] + Chloride [extracellular] + L-Carnitine [extracellular] → 2 Sodium [cytoplasm] + L-Carnitine [cytoplasm] + Chloride [cytoplasm]
   Genes: Slc6a14

1081. L-carnitine outward transport (H+ antiport)
   H+ [extracellular] + L-Carnitine [cytoplasm] → H+ [cytoplasm] + L-Carnitine [extracellular]
   Genes: Slc22a4

1082. L-carnitine inward transport by Na+ symport
   Sodium [extracellular] + L-Carnitine [extracellular] → Sodium [cytoplasm] + L-Carnitine [cytoplasm]
   Genes: Slc22a5

1083. L carnitine reversible transport
   L-Carnitine [extracellular] ⇌ L-Carnitine [cytoplasm]
   Genes: Slc22a5

1084. Transport of Hexadecenoate (N-C16:1) via Carnitine Antiport
   Hexadecenoate (N-C16:1) [cytoplasm] + L-Carnitine [extracellular] ⇌ L-Carnitine [cytoplasm] + Hexadecenoate (N-C16:1) [extracellular]

1085. Hexadecenoate  n C161  transport in via uniport
   Hexadecenoate (N-C16:1) [extracellular] ⇌ Hexadecenoate (N-C16:1) [cytoplasm]
   Genes: Slc27a2

1086. ATP-binding Cassette (ABC) TCDB:3.A.1.211.1
   H2O [cytoplasm] + ATP [cytoplasm] + Hexadecenoate (N-C16:1) [cytoplasm] → H+ [cytoplasm] + ADP [cytoplasm] + Orthophosphate [cytoplasm] + Hexadecenoate (N-C16:1) [extracellular]
   Genes: Abca1

1087. Transport of Guanidinoacetic Acid
   2 Sodium [extracellular] + Chloride [extracellular] + Guanidinoacetic Acid [extracellular] → 2 Sodium [cytoplasm] + Chloride [cytoplasm] + Guanidinoacetic Acid [cytoplasm]

1088. Transport of Guanidinoacetic Acid
   Guanidinoacetic Acid [extracellular] ⇌ Guanidinoacetic Acid [cytoplasm]

1089. Chloride Transport via Hydroxide Antiport (2:1)
   H2O [cytoplasm] + 2 Chloride [extracellular] → H2O [extracellular] + 2 Chloride [cytoplasm]
   Genes: Slc26a6

1090. HMR 9603
   3 Sodium [extracellular] + 2 Chloride [extracellular] + Glycine Betaine [extracellular] → 3 Sodium [cytoplasm] + 2 Chloride [cytoplasm] + Glycine Betaine [cytoplasm]
   Genes: Slc6a12

1091. GLYBt4 LPAREN 2 RPAREN r
   2 Sodium [extracellular] + Glycine Betaine [extracellular] ⇌ 2 Sodium [cytoplasm] + Glycine Betaine [cytoplasm]
   Genes: Slc6a12

1092. HMR 9620
   Sodium [extracellular] + Choline [extracellular] + Chloride [extracellular] → Sodium [cytoplasm] + Choline [cytoplasm] + Chloride [cytoplasm]
   Genes: Slc5a7

1093. Choline uniport
   Choline [extracellular] ⇌ Choline [cytoplasm]
   Genes: Slc22a2 or Slc22a5

1094. Choline, sodium cotransport
   Sodium [extracellular] + Choline [extracellular] ⇌ Sodium [cytoplasm] + Choline [cytoplasm]
   Genes: Slc5a7

1095. Na+-Cl- cotransport
   Sodium [extracellular] + Chloride [extracellular] → Sodium [cytoplasm] + Chloride [cytoplasm]
   Genes: Slc12a3

1096. Chloride transport via bicarbonate countertransport (2:1)
   Bicarbonate [cytoplasm] + 2 Chloride [extracellular] → Bicarbonate [extracellular] + 2 Chloride [cytoplasm]
   Genes: Slc26a6

1097. Transport of beta alanine into the intestinal cells by beta transport system
   2 Sodium [extracellular] + Chloride [extracellular] + Beta-Alanine [extracellular] → 2 Sodium [cytoplasm] + Beta-Alanine [cytoplasm] + Chloride [cytoplasm]
   Genes: Slc6a6

1098. B-Alanine Secretion via Secretory Vesicle (ATP Driven)
   H2O [cytoplasm] + ATP [cytoplasm] + Beta-Alanine [cytoplasm] → H+ [cytoplasm] + ADP [cytoplasm] + Orthophosphate [cytoplasm] + Beta-Alanine [extracellular]
   Genes: Slc32a1

1099. Amino acid transporter ATB0+ Facilitated diffusion
   Beta-Alanine [cytoplasm] ⇌ Beta-Alanine [extracellular]

1100. Beta Alanine transport in via proton symport
   H+ [extracellular] + Beta-Alanine [extracellular] → H+ [cytoplasm] + Beta-Alanine [cytoplasm]
   Genes: Slc36a1

1101. HMR 9602
   3 Sodium [extracellular] + 2 Chloride [extracellular] + Beta-Alanine [extracellular] → 3 Sodium [cytoplasm] + Beta-Alanine [cytoplasm] + 2 Chloride [cytoplasm]
   Genes: Slc6a12

1102. Transport of taurine into the intestinal cells by beta transport system
   2 Sodium [extracellular] + Taurine [extracellular] + Chloride [extracellular] → 2 Sodium [cytoplasm] + Taurine [cytoplasm] + Chloride [cytoplasm]
   Genes: Slc6a6

1103. TAURt4 LPAREN 2 RPAREN r
   2 Sodium [extracellular] + Taurine [extracellular] ⇌ 2 Sodium [cytoplasm] + Taurine [cytoplasm]
   Genes: Slc6a6

1104. Taurine transport
   Taurine [cytoplasm] → Taurine [extracellular]

1105. Transport of taurine into the intestinal cells by PAT1
   H+ [extracellular] + Taurine [extracellular] → H+ [cytoplasm] + Taurine [cytoplasm]
   Genes: Slc36a1

1106. Neurotransmitter:Sodium Symporter (Nss) Tcdb:2.A.22.3.3
   Sodium [extracellular] + Taurine [extracellular] + Chloride [extracellular] → Sodium [cytoplasm] + Taurine [cytoplasm] + Chloride [cytoplasm]
   Genes: Slc6a6

1107. Chloride transport via formate countertransport (2:1)
   Formate [cytoplasm] + 2 Chloride [extracellular] → Formate [extracellular] + 2 Chloride [cytoplasm]
   Genes: Slc26a6

1108. Chloride transport via hydroxide countertransport (2:1)
   2 Chloride [extracellular] + Hydroxide Ion [cytoplasm] → 2 Chloride [cytoplasm] + Hydroxide Ion [extracellular]
   Genes: Slc26a6

1109. Transport by Rfc into Extracellular Space
   5,10-Methylenetetrahydrofolate [extracellular] + Hydroxide Ion [cytoplasm] ⇌ 5,10-Methylenetetrahydrofolate [cytoplasm] + Hydroxide Ion [extracellular]
   Genes: Slc19a1

1110. Transport by ABCa11 into Extracellular Space
   H2O [cytoplasm] + ATP [cytoplasm] + 5,10-Methylenetetrahydrofolate [cytoplasm] → H+ [cytoplasm] + ADP [cytoplasm] + Orthophosphate [cytoplasm] + 5,10-Methylenetetrahydrofolate [extracellular]
   Genes: Abcc1 or Abcc2 or Abcb4 or Abcc4 or Abcc5 or Abcg2

1111. Transport by Pcet into Extracellular Space
   H+ [extracellular] + 5,10-Methylenetetrahydrofolate [extracellular] → H+ [cytoplasm] + 5,10-Methylenetetrahydrofolate [cytoplasm]
   Genes: Slc46a1

1112. Transport by Folr into Extracellular Space
   5,10-Methylenetetrahydrofolate [extracellular] → 5,10-Methylenetetrahydrofolate [cytoplasm]
   Genes: Folr1 or Folr2

1113. Hydroxyprogesterone Transport, Antiport
   Hydroxide Ion [cytoplasm] + (20S)-20-Hydroxypregn-4-En-3-One [extracellular] ⇌ Hydroxide Ion [extracellular] + (20S)-20-Hydroxypregn-4-En-3-One [cytoplasm]
   Genes: Slc19a1

1114. 5-methyltetrahydrofolate transport via anion exchange
   Hydroxide Ion [cytoplasm] + 5-Methyltetrahydrofolate [extracellular] ⇌ Hydroxide Ion [extracellular] + 5-Methyltetrahydrofolate [cytoplasm]

1115. 5-Methyltetrahydrofolate transport via receptor binding and protolysis
   5-Methyltetrahydrofolate [extracellular] ⇌ 5-Methyltetrahydrofolate [cytoplasm]
   Genes: Folr1 or Folr2

1116. 5-Methyltetrahydrofolate Transport via Anion Exchange
   H2O [cytoplasm] + 5-Methyltetrahydrofolate [extracellular] ⇌ H2O [extracellular] + 5-Methyltetrahydrofolate [cytoplasm]
   Genes: Slc19a1

1117. HMR 9613
   2 Sodium [extracellular] + Chloride [extracellular] + 4-Aminobutanoate [extracellular] → 2 Sodium [cytoplasm] + 4-Aminobutanoate [cytoplasm] + Chloride [cytoplasm]
   Genes: Slc6a13 or Slc6a11 or Slc6a1

1118. Transport of trans-4-hydroxy-L-proline
   Trans-4-Hydroxy-L-Proline [extracellular] ⇌ Trans-4-Hydroxy-L-Proline [mitochondrion]

1119. Butyrate Transport by Smct1
   Sodium [extracellular] + Butyrate [extracellular] ⇌ Sodium [cytoplasm] + Butyrate [cytoplasm]
   Genes: Slc5a8

1120. Active transport
   Sodium [extracellular] + Acetate [extracellular] → Sodium [cytoplasm] + Acetate [cytoplasm]

1121. Resistance-Nodulation-Cell Division (RND) TCDB:2.A.60.1.5
   Bicarbonate [cytoplasm] + Glutathionyl-Leuc4 [cytoplasm] + Prostaglandin I2 [extracellular] → Bicarbonate [extracellular] + Glutathionyl-Leuc4 [extracellular] + Prostaglandin I2 [cytoplasm]
   Genes: Slco2b1

1122. ATP-Binding Cassette (ABC) Tcdb:3.A.1.208.15
   H2O [cytoplasm] + ATP [cytoplasm] + Glutathionyl-Leuc4 [cytoplasm] → H+ [cytoplasm] + ADP [cytoplasm] + Orthophosphate [cytoplasm] + Glutathionyl-Leuc4 [extracellular]
   Genes: Abcc5

1123. Resistance-Nodulation-Cell Division (RND) TCDB:2.A.60.1.5
   Bicarbonate [cytoplasm] + Glutathionyl-Leuc4 [cytoplasm] + Prostaglandin-B1 [extracellular] → Bicarbonate [extracellular] + Glutathionyl-Leuc4 [extracellular] + Prostaglandin-B1 [cytoplasm]
   Genes: Slco2b1

1124. Resistance-Nodulation-Cell Division (RND) TCDB:2.A.60.1.5
   Bicarbonate [cytoplasm] + Glutathionyl-Leuc4 [cytoplasm] + Prostaglandin-G2 [extracellular] → Bicarbonate [extracellular] + Glutathionyl-Leuc4 [extracellular] + Prostaglandin-G2 [cytoplasm]
   Genes: Slco2b1

1125. Resistance-Nodulation-Cell Division (RND) TCDB:2.A.60.1.14
   Bicarbonate [cytoplasm] + Glutathionyl-Leuc4 [cytoplasm] + Tauroursodeoxycholate [extracellular] → Bicarbonate [extracellular] + Glutathionyl-Leuc4 [extracellular] + Tauroursodeoxycholate [cytoplasm]
   Genes: Slco1a5

1126. Resistance-Nodulation-Cell Division (RND) TCDB:2.A.60.1.5
   Bicarbonate [cytoplasm] + Glutathionyl-Leuc4 [cytoplasm] + Prostaglandin-C2 [extracellular] → Bicarbonate [extracellular] + Glutathionyl-Leuc4 [extracellular] + Prostaglandin-C2 [cytoplasm]
   Genes: Slco2b1

1127. Resistance-Nodulation-Cell Division (RND) TCDB:2.A.60.1.14
   Bicarbonate [cytoplasm] + Glutathionyl-Leuc4 [cytoplasm] + Taurolithocholate [extracellular] → Bicarbonate [extracellular] + Glutathionyl-Leuc4 [extracellular] + Taurolithocholate [cytoplasm]
   Genes: Slco1a5

1128. Resistance-Nodulation-Cell Division (RND) TCDB:2.A.60.1.14
   Bicarbonate [cytoplasm] + Glutathionyl-Leuc4 [cytoplasm] + Sulfoglycolithocholate [extracellular] → Bicarbonate [extracellular] + Glutathionyl-Leuc4 [extracellular] + Sulfoglycolithocholate [cytoplasm]
   Genes: Slco1a5

1129. Resistance-Nodulation-Cell Division (RND) TCDB:2.A.60.1.5
   Bicarbonate [cytoplasm] + Leukotriene D4 [extracellular] + Glutathionyl-Leuc4 [cytoplasm] → Bicarbonate [extracellular] + Leukotriene D4 [cytoplasm] + Glutathionyl-Leuc4 [extracellular]
   Genes: Slco2b1

1130. Resistance-Nodulation-Cell Division (RND) TCDB:2.A.60.1.14
   Bicarbonate [cytoplasm] + Glutathionyl-Leuc4 [cytoplasm] + Glycolithocholate [extracellular] → Bicarbonate [extracellular] + Glutathionyl-Leuc4 [extracellular] + Glycolithocholate [cytoplasm]
   Genes: Slco1a5

1131. Resistance-Nodulation-Cell Division (RND) TCDB:2.A.60.1.5
   Bicarbonate [cytoplasm] + Glutathionyl-Leuc4 [cytoplasm] + Leukotriene B4 [extracellular] → Bicarbonate [extracellular] + Leukotriene B4 [cytoplasm] + Glutathionyl-Leuc4 [extracellular]
   Genes: Slco2b1

1132. Leukotriene B4 transmembrane (homo sapiens) transport
   Leukotriene B4 [extracellular] ⇌ Leukotriene B4 [cytoplasm]
   Genes: Slc22a27 or Slc22a19 or Slc22a26 or Slc22a29 or Slc22a30 or Slc22a28

1133. Resistance-Nodulation-Cell Division (RND) TCDB:2.A.60.1.5
   Bicarbonate [cytoplasm] + Glutathionyl-Leuc4 [cytoplasm] + Prostaglandin D2 [extracellular] → Bicarbonate [extracellular] + Prostaglandin D2 [cytoplasm] + Glutathionyl-Leuc4 [extracellular]
   Genes: Slco2b1

1134. Resistance-Nodulation-Cell Division (RND) TCDB:2.A.60.1.14
   Bicarbonate [cytoplasm] + 3,3,5-Triiodo-L-Thyronine [extracellular] + Glutathionyl-Leuc4 [cytoplasm] → Bicarbonate [extracellular] + 3,3,5-Triiodo-L-Thyronine [cytoplasm] + Glutathionyl-Leuc4 [extracellular]
   Genes: Slco1a5

1135. Resistance-Nodulation-Cell Division (RND) TCDB:2.A.60.1.5
   Bicarbonate [cytoplasm] + Glutathionyl-Leuc4 [cytoplasm] + 9S,11,15S-Trihydroxy-Thromboxa-5Z,13E-Dien-1-Oic Acid [extracellular] → Bicarbonate [extracellular] + Glutathionyl-Leuc4 [extracellular] + 9S,11,15S-Trihydroxy-Thromboxa-5Z,13E-Dien-1-Oic Acid [cytoplasm]
   Genes: Slco2b1

1136. Resistance-Nodulation-Cell Division (RND) TCDB:2.A.60.1.14
   Bicarbonate [cytoplasm] + L-Thyroxine [extracellular] + Glutathionyl-Leuc4 [cytoplasm] → Bicarbonate [extracellular] + L-Thyroxine [cytoplasm] + Glutathionyl-Leuc4 [extracellular]
   Genes: Slco1a5

1137. Resistance-Nodulation-Cell Division (RND) TCDB:2.A.60.1.5
   Bicarbonate [cytoplasm] + Glutathionyl-Leuc4 [cytoplasm] + Prostaglandin-B2 [extracellular] → Bicarbonate [extracellular] + Glutathionyl-Leuc4 [extracellular] + Prostaglandin-B2 [cytoplasm]
   Genes: Slco2b1

1138. Resistance-Nodulation-Cell Division (RND) TCDB:2.A.60.1.5
   Bicarbonate [cytoplasm] + Glutathionyl-Leuc4 [cytoplasm] + Prostaglandin-F1Alpha [extracellular] → Bicarbonate [extracellular] + Glutathionyl-Leuc4 [extracellular] + Prostaglandin-F1Alpha [cytoplasm]
   Genes: Slco2b1

1139. Resistance-Nodulation-Cell Division (RND) TCDB:2.A.60.1.5
   Bicarbonate [cytoplasm] + Prostaglandin-C1 [extracellular] + Glutathionyl-Leuc4 [cytoplasm] → Bicarbonate [extracellular] + Prostaglandin-C1 [cytoplasm] + Glutathionyl-Leuc4 [extracellular]
   Genes: Slco2b1

1140. Resistance-Nodulation-Cell Division (RND) TCDB:2.A.60.1.5
   Bicarbonate [cytoplasm] + Glutathionyl-Leuc4 [cytoplasm] + Leukotriene E4 [extracellular] → Bicarbonate [extracellular] + Glutathionyl-Leuc4 [extracellular] + Leukotriene E4 [cytoplasm]
   Genes: Slco2b1

1141. Resistance-Nodulation-Cell Division (RND) TCDB:2.A.60.1.5
   Bicarbonate [cytoplasm] + Glutathionyl-Leuc4 [cytoplasm] + Prostaglandin H2 [extracellular] → Bicarbonate [extracellular] + Prostaglandin H2 [cytoplasm] + Glutathionyl-Leuc4 [extracellular]
   Genes: Slco2b1

1142. Resistance-Nodulation-Cell Division (RND) TCDB:2.A.60.1.5
   Bicarbonate [cytoplasm] + Leukotriene A4 [extracellular] + Glutathionyl-Leuc4 [cytoplasm] → Bicarbonate [extracellular] + Leukotriene A4 [cytoplasm] + Glutathionyl-Leuc4 [extracellular]
   Genes: Slco2b1

1143. Leukotriene A4 transmembrane (homo sapiens) transport
   Leukotriene A4 [extracellular] ⇌ Leukotriene A4 [cytoplasm]
   Genes: Slc22a27 or Slc22a19 or Slc22a26 or Slc22a29 or Slc22a30 or Slc22a28

1144. Resistance-Nodulation-Cell Division (RND) TCDB:2.A.60.1.5
   Bicarbonate [cytoplasm] + Glutathionyl-Leuc4 [cytoplasm] + Prostaglandin-D3 [extracellular] → Bicarbonate [extracellular] + Glutathionyl-Leuc4 [extracellular] + Prostaglandin-D3 [cytoplasm]
   Genes: Slco2b1

1145. Resistance-Nodulation-Cell Division (RND) TCDB:2.A.60.1.14
   Bicarbonate [cytoplasm] + Bilirubin [extracellular] + Glutathionyl-Leuc4 [cytoplasm] → Bicarbonate [extracellular] + Bilirubin [cytoplasm] + Glutathionyl-Leuc4 [extracellular]
   Genes: Slco1a5

1146. Resistance-Nodulation-Cell Division (RND) TCDB:2.A.60.1.14
   Bicarbonate [cytoplasm] + Sulfotaurolithocholate [extracellular] + Glutathionyl-Leuc4 [cytoplasm] → Bicarbonate [extracellular] + Sulfotaurolithocholate [cytoplasm] + Glutathionyl-Leuc4 [extracellular]
   Genes: Slco1a5

1147. Resistance-Nodulation-Cell Division (RND) TCDB:2.A.60.1.5
   Bicarbonate [cytoplasm] + Glutathionyl-Leuc4 [cytoplasm] + Prostaglandin-F2Beta [extracellular] → Bicarbonate [extracellular] + Glutathionyl-Leuc4 [extracellular] + Prostaglandin-F2Beta [cytoplasm]
   Genes: Slco2b1

1148. Resistance-Nodulation-Cell Division (RND) TCDB:2.A.60.1.5
   Bicarbonate [cytoplasm] + Glutathionyl-Leuc4 [cytoplasm] + Leukotriene F4 [extracellular] → Bicarbonate [extracellular] + Glutathionyl-Leuc4 [extracellular] + Leukotriene F4 [cytoplasm]
   Genes: Slco2b1

1149. Resistance-Nodulation-Cell Division (RND) TCDB:2.A.60.1.5
   Bicarbonate [cytoplasm] + S-Glutathionyl-Ethacrynic-Acid [cytoplasm] + Mono(Glucosyluronic Acid)Bilirubin [extracellular] → Bicarbonate [extracellular] + S-Glutathionyl-Ethacrynic-Acid [extracellular] + Mono(Glucosyluronic Acid)Bilirubin [cytoplasm]
   Genes: Slco2b1

1150. Resistance-Nodulation-Cell Division (RND) TCDB:2.A.60.1.5
   Bicarbonate [cytoplasm] + S-Glutathionyl-Ethacrynic-Acid [cytoplasm] + Prostaglandin-D1 [extracellular] → Bicarbonate [extracellular] + S-Glutathionyl-Ethacrynic-Acid [extracellular] + Prostaglandin-D1 [cytoplasm]
   Genes: Slco2b1

1151. Resistance-Nodulation-Cell Division (RND) TCDB:2.A.60.1.5
   Bicarbonate [cytoplasm] + S-Glutathionyl-Ethacrynic-Acid [cytoplasm] + Leukotriene B4 [extracellular] → Bicarbonate [extracellular] + S-Glutathionyl-Ethacrynic-Acid [extracellular] + Leukotriene B4 [cytoplasm]
   Genes: Slco2b1

1152. Resistance-Nodulation-Cell Division (RND) TCDB:2.A.60.1.5
   Bicarbonate [cytoplasm] + S-Glutathionyl-Ethacrynic-Acid [cytoplasm] + Arachidonate [extracellular] → Bicarbonate [extracellular] + S-Glutathionyl-Ethacrynic-Acid [extracellular] + Arachidonate [cytoplasm]
   Genes: Slco2b1

1153. Fatty acid transport via diffusion
   Arachidonate [extracellular] ⇌ Arachidonate [cytoplasm]
   Genes: Slc27a5

1154. Resistance-Nodulation-Cell Division (RND) TCDB:2.A.60.1.5
   Bicarbonate [cytoplasm] + S-Glutathionyl-Ethacrynic-Acid [cytoplasm] + Leukotriene D4 [extracellular] → Bicarbonate [extracellular] + S-Glutathionyl-Ethacrynic-Acid [extracellular] + Leukotriene D4 [cytoplasm]
   Genes: Slco2b1

1155. Resistance-Nodulation-Cell Division (RND) TCDB:2.A.60.1.5
   Bicarbonate [cytoplasm] + S-Glutathionyl-Ethacrynic-Acid [cytoplasm] + Prostaglandin D2 [extracellular] → Bicarbonate [extracellular] + Prostaglandin D2 [cytoplasm] + S-Glutathionyl-Ethacrynic-Acid [extracellular]
   Genes: Slco2b1

1156. Resistance-Nodulation-Cell Division (RND) TCDB:2.A.60.1.5
   Bicarbonate [cytoplasm] + S-Glutathionyl-Ethacrynic-Acid [cytoplasm] + Leukotriene E4 [extracellular] → Bicarbonate [extracellular] + S-Glutathionyl-Ethacrynic-Acid [extracellular] + Leukotriene E4 [cytoplasm]
   Genes: Slco2b1

1157. Resistance-Nodulation-Cell Division (RND) TCDB:2.A.60.1.5
   Bicarbonate [cytoplasm] + S-Glutathionyl-Ethacrynic-Acid [cytoplasm] + Prostaglandin I2 [extracellular] → Bicarbonate [extracellular] + S-Glutathionyl-Ethacrynic-Acid [extracellular] + Prostaglandin I2 [cytoplasm]
   Genes: Slco2b1

1158. Resistance-Nodulation-Cell Division (RND) TCDB:2.A.60.1.5
   Bicarbonate [cytoplasm] + S-Glutathionyl-Ethacrynic-Acid [cytoplasm] + Prostaglandin F2Alpha [extracellular] → Bicarbonate [extracellular] + S-Glutathionyl-Ethacrynic-Acid [extracellular] + Prostaglandin F2Alpha [cytoplasm]
   Genes: Slco2b1

1159. Resistance-Nodulation-Cell Division (RND) TCDB:2.A.60.1.14
   Bicarbonate [cytoplasm] + Bilirubin [extracellular] + S-Glutathionyl-Ethacrynic-Acid [cytoplasm] → Bicarbonate [extracellular] + Bilirubin [cytoplasm] + S-Glutathionyl-Ethacrynic-Acid [extracellular]
   Genes: Slco1a5

1160. Resistance-Nodulation-Cell Division (RND) TCDB:2.A.60.1.14
   Bicarbonate [cytoplasm] + S-Glutathionyl-Ethacrynic-Acid [cytoplasm] + Glycolithocholate [extracellular] → Bicarbonate [extracellular] + S-Glutathionyl-Ethacrynic-Acid [extracellular] + Glycolithocholate [cytoplasm]
   Genes: Slco1a5

1161. Resistance-Nodulation-Cell Division (RND) TCDB:2.A.60.1.5
   Bicarbonate [cytoplasm] + S-Glutathionyl-Ethacrynic-Acid [cytoplasm] + Prostaglandin-B1 [extracellular] → Bicarbonate [extracellular] + S-Glutathionyl-Ethacrynic-Acid [extracellular] + Prostaglandin-B1 [cytoplasm]
   Genes: Slco2b1

1162. Resistance-Nodulation-Cell Division (RND) TCDB:2.A.60.1.5
   Bicarbonate [cytoplasm] + S-Glutathionyl-Ethacrynic-Acid [cytoplasm] + Prostaglandin-G2 [extracellular] → Bicarbonate [extracellular] + S-Glutathionyl-Ethacrynic-Acid [extracellular] + Prostaglandin-G2 [cytoplasm]
   Genes: Slco2b1

1163. Resistance-Nodulation-Cell Division (RND) TCDB:2.A.60.1.5
   Bicarbonate [cytoplasm] + S-Glutathionyl-Ethacrynic-Acid [cytoplasm] + Prostaglandin-C1 [extracellular] → Bicarbonate [extracellular] + S-Glutathionyl-Ethacrynic-Acid [extracellular] + Prostaglandin-C1 [cytoplasm]
   Genes: Slco2b1

1164. Resistance-Nodulation-Cell Division (RND) TCDB:2.A.60.1.5
   Bicarbonate [cytoplasm] + Estrone 3-Sulfate [extracellular] + S-Glutathionyl-Ethacrynic-Acid [cytoplasm] → Bicarbonate [extracellular] + Estrone 3-Sulfate [cytoplasm] + S-Glutathionyl-Ethacrynic-Acid [extracellular]
   Genes: Slco2b1

1165. Resistance-Nodulation-Cell Division (RND) TCDB:2.A.60.1.5
   Bicarbonate [cytoplasm] + S-Glutathionyl-Ethacrynic-Acid [cytoplasm] + Leukotriene C4 [extracellular] → Bicarbonate [extracellular] + S-Glutathionyl-Ethacrynic-Acid [extracellular] + Leukotriene C4 [cytoplasm]
   Genes: Slco2b1

1166. Ursodeoxycholic acid transport via sodium cotransport
   2 Sodium [extracellular] + Ursodeoxycholate [extracellular] → 2 Sodium [cytoplasm] + Ursodeoxycholate [cytoplasm]
   Genes: Slc10a1 or Slc10a2

1167. Arachidonate (N-C18:1) Transport by FATP
   ATP [cytoplasm] + CoA [cytoplasm] + Arachidonate [extracellular] → Diphosphate [cytoplasm] + AMP [cytoplasm] + Arachidonoyl Coenzyme A [cytoplasm]
   Genes: Slc27a1 or Slc27a4

1168. Resistance-Nodulation-Cell Division (RND) TCDB:2.A.60.1.5
   Bicarbonate [cytoplasm] + 1-(S-Glutathionyl)-2,4-Dinitrobenzene [cytoplasm] + Leukotriene E4 [extracellular] → Bicarbonate [extracellular] + 1-(S-Glutathionyl)-2,4-Dinitrobenzene [extracellular] + Leukotriene E4 [cytoplasm]
   Genes: Slco2b1

1169. Resistance-Nodulation-Cell Division (RND) TCDB:2.A.60.1.14
   Bicarbonate [cytoplasm] + 1-(S-Glutathionyl)-2,4-Dinitrobenzene [cytoplasm] + Sulfoglycolithocholate [extracellular] → Bicarbonate [extracellular] + 1-(S-Glutathionyl)-2,4-Dinitrobenzene [extracellular] + Sulfoglycolithocholate [cytoplasm]
   Genes: Slco1a5

1170. Resistance-Nodulation-Cell Division (RND) TCDB:2.A.60.1.5
   Bicarbonate [cytoplasm] + 1-(S-Glutathionyl)-2,4-Dinitrobenzene [cytoplasm] + Prostaglandin-G2 [extracellular] → Bicarbonate [extracellular] + 1-(S-Glutathionyl)-2,4-Dinitrobenzene [extracellular] + Prostaglandin-G2 [cytoplasm]
   Genes: Slco2b1

1171. Resistance-Nodulation-Cell Division (RND) TCDB:2.A.60.1.14
   Bicarbonate [cytoplasm] + 1-(S-Glutathionyl)-2,4-Dinitrobenzene [cytoplasm] + 3,3',5'-Triiodothyronine [extracellular] → Bicarbonate [extracellular] + 1-(S-Glutathionyl)-2,4-Dinitrobenzene [extracellular] + 3,3',5'-Triiodothyronine [cytoplasm]
   Genes: Slco1a5

1172. Resistance-Nodulation-Cell Division (RND) TCDB:2.A.60.1.14
   Bicarbonate [cytoplasm] + 1-(S-Glutathionyl)-2,4-Dinitrobenzene [cytoplasm] + Tauroursodeoxycholate [extracellular] → Bicarbonate [extracellular] + 1-(S-Glutathionyl)-2,4-Dinitrobenzene [extracellular] + Tauroursodeoxycholate [cytoplasm]
   Genes: Slco1a5

1173. Resistance-Nodulation-Cell Division (RND) TCDB:2.A.60.1.5
   Bicarbonate [cytoplasm] + 1-(S-Glutathionyl)-2,4-Dinitrobenzene [cytoplasm] + Prostaglandin I2 [extracellular] → Bicarbonate [extracellular] + 1-(S-Glutathionyl)-2,4-Dinitrobenzene [extracellular] + Prostaglandin I2 [cytoplasm]
   Genes: Slco2b1

1174. ATP-Binding Cassette (ABC) Tcdb:3.A.1.208.15
   H2O [cytoplasm] + ATP [cytoplasm] + 1-(S-Glutathionyl)-2,4-Dinitrobenzene [cytoplasm] → H+ [cytoplasm] + ADP [cytoplasm] + Orthophosphate [cytoplasm] + 1-(S-Glutathionyl)-2,4-Dinitrobenzene [extracellular]
   Genes: Abcc5

1175. Resistance-Nodulation-Cell Division (RND) TCDB:2.A.60.1.5
   Bicarbonate [cytoplasm] + 1-(S-Glutathionyl)-2,4-Dinitrobenzene [cytoplasm] + Prostaglandin D2 [extracellular] → Bicarbonate [extracellular] + 1-(S-Glutathionyl)-2,4-Dinitrobenzene [extracellular] + Prostaglandin D2 [cytoplasm]
   Genes: Slco2b1

1176. Resistance-Nodulation-Cell Division (RND) TCDB:2.A.60.1.14
   Bicarbonate [cytoplasm] + 1-(S-Glutathionyl)-2,4-Dinitrobenzene [cytoplasm] + Sulfotaurolithocholate [extracellular] → Bicarbonate [extracellular] + 1-(S-Glutathionyl)-2,4-Dinitrobenzene [extracellular] + Sulfotaurolithocholate [cytoplasm]
   Genes: Slco1a5

1177. Resistance-Nodulation-Cell Division (RND) TCDB:2.A.60.1.5
   Bicarbonate [cytoplasm] + 1-(S-Glutathionyl)-2,4-Dinitrobenzene [cytoplasm] + Leukotriene B4 [extracellular] → Bicarbonate [extracellular] + 1-(S-Glutathionyl)-2,4-Dinitrobenzene [extracellular] + Leukotriene B4 [cytoplasm]
   Genes: Slco2b1

1178. Resistance-Nodulation-Cell Division (RND) TCDB:2.A.60.1.14
   Bicarbonate [cytoplasm] + 1-(S-Glutathionyl)-2,4-Dinitrobenzene [cytoplasm] + 3,3,5-Triiodo-L-Thyronine [extracellular] → Bicarbonate [extracellular] + 1-(S-Glutathionyl)-2,4-Dinitrobenzene [extracellular] + 3,3,5-Triiodo-L-Thyronine [cytoplasm]
   Genes: Slco1a5

1179. Resistance-Nodulation-Cell Division (RND) TCDB:2.A.60.1.5
   Bicarbonate [cytoplasm] + 1-(S-Glutathionyl)-2,4-Dinitrobenzene [cytoplasm] + Prostaglandin H2 [extracellular] → Bicarbonate [extracellular] + Prostaglandin H2 [cytoplasm] + 1-(S-Glutathionyl)-2,4-Dinitrobenzene [extracellular]
   Genes: Slco2b1